Histidine metabolism in Fimbriimonas ginsengisoli Gsoil 348
Subsystem of KBase model GCF_000724625.1, a genome-scale metabolic model of Fimbriimonas ginsengisoli Gsoil 348. It holds 15 reactions and 15 genes.
The model file names no subsystems; reactions are grouped by the subsystem or pathway that their identifiers have in BiGG, VMH, KEGG or MetaCyc, so a group may be only a fragment of its pathway.

1. 5-Amino-2-oxopentanoate:2-oxoglutarate aminotransferase, EC 2.6.1.9
   2-Oxoglutarate + L-histidinol-phosphate <-> L-Glutamate + imidazole acetol-phosphate  (cytosol)
   Genes: OP10G_RS00565

2. 5-Formiminotetrahydrofolate:L-glutamate N-formiminotransferase, EC 2.1.2.5
   L-Glutamate + 5-Formiminotetrahydrofolate <-> Tetrahydrofolate + N-Formimino-L-glutamate  (cytosol)
   Genes: OP10G_RS11185

3. 1-(5-phospho-D-ribosyl)-ATP:diphosphate phospho-alpha-D-ribosyl-transferase, EC 2.4.2.17
   ATP + PRPP -> PPi + H+ + Phosphoribosyl-ATP  (cytosol)
   Genes: OP10G_RS09255

4. Phosphoribosyl-ATP pyrophosphohydrolase, EC 3.6.1.31
   H2O + Phosphoribosyl-ATP -> PPi + 2 H+ + Phosphoribosyl-AMP  (cytosol)
   Genes: OP10G_RS13480

5. 1-(5-phospho-D-ribosyl)-AMP 1,6-hydrolase, EC 3.5.4.19
   H2O + Phosphoribosyl-AMP <-> phosphoribosylformiminoaicar-phosphate  (cytosol)
   Genes: OP10G_RS13480

6. N-(5'-Phospho-D-ribosylformimino)-5-amino-1- (5''-phospho-D-ribosyl)-4-imidazolecarboxamide ketol-isomerase, EC 5.3.1.16
   H+ + phosphoribosylformiminoaicar-phosphate <-> phosphoribulosylformimino-AICAR-phosphate  (cytosol)
   Genes: OP10G_RS21390

7. Imidazole-glycerol-3-phosphate synthase, EC 2.4.2.-, 4.1.3.-, 4.3.2.10
   L-Glutamine + phosphoribulosylformimino-AICAR-phosphate -> L-Glutamate + 2 H+ + D-erythro-imidazol-glycerol-phosphate + AICAR  (cytosol)
   Genes: OP10G_RS21395 and OP10G_RS23440

8. D-erythro-1-(Imidazol-4-yl)glycerol 3-phosphate hydro-lyase, EC 4.2.1.19
   D-erythro-imidazol-glycerol-phosphate -> H2O + imidazole acetol-phosphate  (cytosol)
   Genes: OP10G_RS21400

9. L-Histidinol-phosphate phosphohydrolase, EC 3.1.3.15
   H2O + L-histidinol-phosphate -> Phosphate + L-Histidinol  (cytosol)
   Genes: OP10G_RS05230

10. L-Histidinol:NAD+ oxidoreductase, EC 1.1.1.23
   NAD + L-Histidinol <-> NADH + H+ + L-Histidinal  (cytosol)
   Genes: OP10G_RS01260

11. L-Histidinal:NAD+ oxidoreductase, EC 1.1.1.23
   H2O + NAD + L-Histidinal -> NADH + 2 H+ + L-Histidine  (cytosol)
   Genes: OP10G_RS01260

12. L-histidine ammonia-lyase (urocanate-forming), EC 4.3.1.3
   L-Histidine -> NH3 + Urocanate  (cytosol)
   Genes: OP10G_RS16765

13. 4,5-Dihydro-4-oxo-5-imidazolepropanoate hydro-lyase, EC 4.2.1.49
   H+ + 4-Imidazolone-5-propanoate <-> H2O + Urocanate  (cytosol)
   Genes: OP10G_RS16770

14. 4-imidazolone-5-propanoate amidohydrolase, EC 3.5.2.7
   H2O + H+ + 4-Imidazolone-5-propanoate -> N-Formimino-L-glutamate  (cytosol)
   Genes: OP10G_RS16785

15. Imidazole acetaldehyde:NAD+ oxidoreductase, EC 1.2.1.3
   H2O + NAD + Imidazole acetaldehyde -> NADH + 2 H+ + 4-Imidazoleacetate  (cytosol)
   Genes: OP10G_RS21665 and OP10G_RS09850

Genes: OP10G_RS00565, OP10G_RS16765, OP10G_RS09255, OP10G_RS05230, OP10G_RS01260, OP10G_RS13480, OP10G_RS21390, OP10G_RS16785, OP10G_RS21395, OP10G_RS23440, OP10G_RS21665, OP10G_RS09850, OP10G_RS16770, OP10G_RS21400, OP10G_RS11185